380_genome (pavan-kumar-s/community_modelling): indole glucosinolate activation (herbivore attack)
Organism: an organism or community that the file does not name
8 reactions and 1 gene.

reaction | equation | compartment | EC | gene rule | PMID
gamma-Amino-gamma-cyanobutanoate aminohydrolase | 2 H2O + H+ + 4-Amino-4-cyanobutanoic acid -> NH3 + L-Glutamate | cytosol | 3.5.5.1 | NODE_2_552545_553534 | -
3-Indoleacetonitrile aminohydrolase | 2 H2O + 3-Indoleacetonitrile -> NH3 + Indoleacetate | cytosol | 3.5.5.1 | NODE_2_552545_553534 | -
alpha-Aminopropiononitrile aminohydrolase | 2 H2O + H+ + alpha-Aminopropiononitrile <-> NH3 + Alanine | cytosol | 3.5.5.1 | NODE_2_552545_553534 | -
Nitrile aminohydrolase | 2 H2O + Cyanobenzene -> NH3 + Benzoate | cytosol | 3.5.5.1 | NODE_2_552545_553534 | -
phenylacetonitrile aminohydrolase | 2 H2O + H+ + Benzyl cyanide -> NH3 + PACT | cytosol | 3.5.5.1 | NODE_2_552545_553534 | -
alpha-Aminopropiononitrile aminohydrolase | 2 H2O + H+ + alpha-Aminopropiononitrile <-> NH3 + L-Alanine | cytosol | 3.5.5.1 | NODE_2_552545_553534 | -
gamma-Amino-gamma-cyanobutanoate aminohydrolase | 2 H2O + H+ + 4-Amino-4-cyanobutanoic acid <-> NH3 + D-Glutamate | cytosol | 3.5.5.1 | NODE_2_552545_553534 | -
alpha-Aminopropiononitrile aminohydrolase | 2 H2O + H+ + alpha-Aminopropiononitrile <-> NH3 + D-Alanine | cytosol | 3.5.5.1 | NODE_2_552545_553534 | -